NT5072 (franciscozorrilla/melanie_screen_GEMs): Pyruvate metabolism
Organism: an organism or community that the file does not name
12 reactions and 11 genes.
The model file names no subsystems; reactions are grouped by the subsystem or pathway that their identifiers have in BiGG, VMH, KEGG or MetaCyc, so a group may be only a fragment of its pathway.

reaction | equation | compartment | EC | gene rule | PMID
ACKr: Acetate kinase | Acetate + ATP <-> Acetyl phosphate + ADP | cytosol | 2.7.2.15 | NZ_JVGP01000016_1_50 | -
PTAr: Phosphotransacetylase | Acetyl-CoA + Phosphate <-> Acetyl phosphate + CoA | cytosol | 2.3.1.8 | NZ_JVGP01000037_1_157 | -
LacR: Lactate racemase | L-Lactate <-> D-Lactate | cytosol | 5.1.2.1 | NZ_JVGP01000022_1_35 | -
LALDO: D-Lactaldehyde NAD+ oxidoreductase (glutathione-formylating) | Reduced glutathione + D-Lactaldehyde + NAD+ <-> H+ + (R)-S-Lactoylglutathione + NADH | cytosol | - | - | -
NAabcO: Sodium transport out via ABC system | ATP [cytosol] + H2O [cytosol] + Sodium [cytosol] -> ADP [cytosol] + H+ [cytosol] + Phosphate [cytosol] + Sodium [extracellular space] | several | 3.6.3.15, 3.6.3.7 | NZ_JVGP01000013_1_141 | -
OAADCS: Oxaloacetate decarboxylase sodium pump | H+ [cytosol] + 2 Sodium [cytosol] + Oxaloacetate [cytosol] -> CO2 [cytosol] + Pyruvate [cytosol] + 2 Sodium [periplasm] | several | - | - | -
PFL: Pyruvate formate lyase | CoA + Pyruvate -> Acetyl-CoA + Formate | cytosol | 2.3.1.54 | NZ_JVGP01000008_1_7 or NZ_JVGP01000028_1_15 or NZ_JVGP01000033_1_131 or (NZ_JVGP01000008_1_7 and NZ_JVGP01000033_1_131) or (NZ_JVGP01000028_1_15 and NZ_JVGP01000028_1_9) | -
ACALD: Acetaldehyde dehydrogenase (acetylating) | Acetaldehyde + CoA + NAD+ <-> Acetyl-CoA + H+ + NADH | cytosol | 1.2.1.10 | NZ_JVGP01000035_1_42 | -
POR5: Pyruvate synthase | CoA + 2 Flavodoxin semi oxidized + Pyruvate -> Acetyl-CoA + CO2 + 2 Flavodoxin reduced + H+ | cytosol | - | - | -
POX2: Pyruvate Oxidase (2) | H+ + H2O + 1.5 O2 + Phosphate + Pyruvate -> Acetyl phosphate + CO2 + 2 Hydrogen peroxide | cytosol | - | NZ_JVGP01000008_1_39 | -
ALCD2ir: Alcohol dehydrogenase  reverse rxn  acetaldehyde   ethanol | Acetaldehyde + H+ + NADH -> Ethanol + NAD+ | cytosol | 1.1.1.71 | NZ_JVGP01000036_1_20 | -
ALCD2x: Alcohol dehydrogenase (ethanol) | Ethanol + NAD+ <-> Acetaldehyde + H+ + NADH | cytosol | 1.1.1.71 | NZ_JVGP01000036_1_20 | -